# Metabolic pathways - Nocardia arthritidis (part 9 of 10)
KEGG pathway nah01100
Organism: Nocardia arthritidis (Prokaryotes > Bacteria > Actinomycetota > Nocardia)
Derived from the reference map by orthology, which does not show that the pathway is active here.
Only part of this genome's gene assignments is listed here.

[Further reactions]
  NAD+ <=> NADP+. NADPH + NAD+ + H+ <=> NADP+ + NADH + H+ (R13176, EC 7.1.1.1). Catalysed by proton-translocating NAD(P)+ transhydrogenase subunit alpha: F5544_06995, F5544_07000, F5544_39185; proton-translocating NAD(P)+ transhydrogenase subunit beta: F5544_07005.
  dGDP <=> dGTP. dGTP + Pyruvate <=> dGDP + Phosphoenolpyruvate (R01858, EC 2.7.1.40). Catalysed by pyruvate kinase: pyk.
  dGDP <=> dGMP. ATP + dGMP <=> ADP + dGDP (R02090, EC 2.7.4.8). Catalysed by guanylate kinase: F5544_27885.
  dCDP <=> dCMP. ATP + dCMP <=> ADP + dCDP (R01665, EC 2.7.4.25). Catalysed by CMP/dCMP kinase: F5544_17245.
  Links Enzyme N6-(lipoyl)lysine + 4-Methyl-2-oxopentanoate and [Dihydrolipoyllysine-residue (2-methylpropanoyl)transferase] S-(3-methylbutanoyl)dihydrolipoyllysine. 4-Methyl-2-oxopentanoate + Enzyme N6-(lipoyl)lysine <=> [Dihydrolipoyllysine-residue (2-methylpropanoyl)transferase] S-(3-methylbutanoyl)dihydrolipoyllysine + CO2 (R01702, EC 1.2.4.4). Catalysed by 2-oxoisovalerate dehydrogenase E1 component subunit alpha: pdhA; 2-oxoisovalerate dehydrogenase E1 component subunit beta: F5544_07055; 2-oxoisovalerate dehydrogenase E1 component: F5544_27610.
  L-Alanine <=> Pyruvate. L-Alanine + NAD+ + H2O <=> Pyruvate + Ammonia + NADH + H+ (R00396, EC 1.4.1.1). Catalysed by alanine dehydrogenase: ald (F5544_14490), ald (F5544_19355).
  L-Alanine <=> D-Alanine (R00401, EC 5.1.1.1). Catalysed by alanine racemase: F5544_05885.
  Formate <=> Oxalate. Oxalate <=> Formate + CO2 (R00522, EC 4.1.1.2). Catalysed by oxalate decarboxylase: F5544_12980.
  L-Citrulline <=> L-Arginine. L-Arginine + H2O <=> L-Citrulline + Ammonia (R00552, EC 3.5.3.6). Catalysed by arginine deiminase: arcA (F5544_39705).
  N(omega)-Hydroxyarginine <=> Nitric oxide. 2 N(omega)-Hydroxyarginine + Reduced flavodoxin + 2 Oxygen <=> 2 L-Citrulline + 2 Nitric oxide + Oxidized flavodoxin + 2 H2O (R11713, EC 1.14.14.47). Catalysed by nitric-oxide synthase, bacterial: F5544_01115.
  4-Guanidinobutanamide <=> 4-Guanidinobutanoate. 4-Guanidinobutanamide + H2O <=> 4-Guanidinobutanoate + Ammonia (R03180, EC 3.5.1.4). Catalysed by amidase: F5544_02205, F5544_06715, F5544_12090, F5544_12470, F5544_19250, F5544_23180, F5544_23185, F5544_36215, F5544_38700.
  4-Guanidinobutanoate <=> 4-Aminobutanoate. L-Arginine + 4-Aminobutanoate <=> L-Ornithine + 4-Guanidinobutanoate (R01989, EC 2.1.4.1). Catalysed by glycine amidinotransferase: F5544_17975.
  D-Arginine <=> 5-Guanidino-2-oxopentanoate. D-Arginine + H2O + Oxygen <=> 5-Guanidino-2-oxopentanoate + Ammonia + Hydrogen peroxide (R02923, EC 1.4.3.3). Catalysed by D-amino-acid oxidase: F5544_16655, F5544_20745.
  L-Arginine <=> N(omega)-Hydroxyarginine. 2 L-Arginine + 2 Reduced flavodoxin + 2 Oxygen <=> 2 N(omega)-Hydroxyarginine + 2 Oxidized flavodoxin + 2 H2O (R11712, EC 1.14.14.47). Catalysed by nitric-oxide synthase, bacterial: F5544_01115.
  L-Citrulline <=> L-Arginine. 2 L-Arginine + 3 Reduced flavodoxin + 4 Oxygen <=> 2 L-Citrulline + 2 Nitric oxide + 3 Oxidized flavodoxin + 4 H2O (R11711, EC 1.14.14.47). Catalysed by nitric-oxide synthase, bacterial: F5544_01115.
  Indole <=> L-Tryptophan. L-Serine + Indole <=> L-Tryptophan + H2O (R00674, EC 4.2.1.20). Catalysed by tryptophan synthase alpha chain: F5544_15945; tryptophan synthase beta chain: trpB; tryptophan synthase beta chain: F5544_14165, F5544_18585.
  Pyridoxal phosphate <=> Pyridoxamine phosphate. Pyridoxamine phosphate + H2O + Oxygen <=> Pyridoxal phosphate + Ammonia + Hydrogen peroxide (R00277, EC 1.4.3.5). Catalysed by pyridoxamine 5'-phosphate oxidase: pdxH.
  D-Gluconic acid <=> D-Glucono-1,5-lactone. D-Glucono-1,5-lactone + H2O <=> D-Gluconic acid (R01519, EC 3.1.1.17). Catalysed by gluconolactonase: F5544_36150.
  D-Gluconic acid <=> 6-Phospho-D-gluconate. ATP + D-Gluconic acid <=> ADP + 6-Phospho-D-gluconate (R01737, EC 2.7.1.12). Catalysed by gluconokinase: F5544_19650.
  2-Dehydro-3-deoxy-D-gluconate <=> (4S)-4,6-Dihydroxy-2,5-dioxohexanoate. 2-Dehydro-3-deoxy-D-gluconate + NAD+ <=> (4S)-4,6-Dihydroxy-2,5-dioxohexanoate + NADH + H+ (R01542, EC 1.1.1.127). Catalysed by 2-dehydro-3-deoxy-D-gluconate 5-dehydrogenase: F5544_39780.
  O-Phospho-L-serine <=> L-Cysteine. O-Phospho-L-serine + Hydrogen sulfide <=> L-Cysteine + Orthophosphate (R07274, EC 2.5.1.47). Catalysed by cysteine synthase: F5544_41195.
  O-Phospho-L-serine <=> S-Sulfo-L-cysteine. O-Phospho-L-serine + Thiosulfate <=> S-Sulfo-L-cysteine + Orthophosphate (R12092, EC 2.8.5.1). Catalysed by S-sulfo-L-cysteine synthase (3-phospho-L-serine-dependent): F5544_18010.
  Thiamine <=> 5-(2-Hydroxyethyl)-4-methylthiazole + 4-Amino-5-hydroxymethyl-2-methylpyrimidine. Thiamine + H2O <=> 4-Amino-5-hydroxymethyl-2-methylpyrimidine + 5-(2-Hydroxyethyl)-4-methylthiazole + H+ (R02133, EC 3.5.99.2). Catalysed by thiaminase (transcriptional activator TenA): F5544_12590.
  4-Amino-5-aminomethyl-2-methylpyrimidine <=> 4-Amino-5-hydroxymethyl-2-methylpyrimidine. 4-Amino-5-aminomethyl-2-methylpyrimidine + H2O <=> 4-Amino-5-hydroxymethyl-2-methylpyrimidine + Ammonia (R09993, EC 3.5.99.2). Catalysed by thiaminase (transcriptional activator TenA): F5544_12590.
  Tryptamine <=> Indole-3-acetaldehyde. Tryptamine + H2O + Oxygen <=> Indole-3-acetaldehyde + Ammonia + Hydrogen peroxide (R02173, EC 1.4.3.4). Catalysed by monoamine oxidase: F5544_23455, F5544_24895, F5544_35520, F5544_37160.
  Androstenedione <=> Androsta-1,4-diene-3,17-dione. Androstenedione + Acceptor <=> Androsta-1,4-diene-3,17-dione + Reduced acceptor (R09884, EC 1.3.99.4). Catalysed by 3-oxosteroid 1-dehydrogenase: F5544_02600, F5544_38210.
  Androsta-1,4-diene-3,17-dione <=> 9alpha-Hydroxyandrosta-1,4-diene-3,17-dione. Androsta-1,4-diene-3,17-dione + 2 Reduced ferredoxin + 2 H+ + Oxygen <=> 9alpha-Hydroxyandrosta-1,4-diene-3,17-dione + 2 Oxidized ferredoxin + H2O (R09860, EC 1.14.15.30). Catalysed by 3-ketosteroid 9alpha-monooxygenase subunit A: F5544_02645; 3-ketosteroid 9alpha-monooxygenase subunit B: F5544_20855, F5544_40650.
  3-Hydroxy-9,10-secoandrosta-1,3,5(10)-triene-9,17-dione <=> 3,4-Dihydroxy-9,10-secoandrosta-1,3,5(10)-triene-9,17-dione. 3-Hydroxy-9,10-secoandrosta-1,3,5(10)-triene-9,17-dione + Reduced FMN + Oxygen <=> 3,4-Dihydroxy-9,10-secoandrosta-1,3,5(10)-triene-9,17-dione + FMN + H2O (R09819, EC 1.14.14.12). Catalysed by 3-hydroxy-9,10-secoandrosta-1,3,5(10)-triene-9,17-dione monooxygenase: F5544_02640, F5544_28855; 3-hydroxy-9,10-secoandrosta-1,3,5(10)-triene-9,17-dione monooxygenase reductase component: F5544_02625.
  3,4-Dihydroxy-9,10-secoandrosta-1,3,5(10)-triene-9,17-dione <=> 3-Hydroxy-5,9,17-trioxo-4,5:9,10-disecoandrosta-1(10),2-dien-4-oate. 3,4-Dihydroxy-9,10-secoandrosta-1,3,5(10)-triene-9,17-dione + Oxygen <=> 3-Hydroxy-5,9,17-trioxo-4,5:9,10-disecoandrosta-1(10),2-dien-4-oate (R04597, EC 1.13.11.25). Catalysed by 3,4-dihydroxy-9,10-secoandrosta-1,3,5(10)-triene-9,17-dione 4,5-dioxygenase: F5544_02630.
  3-Hydroxy-5,9,17-trioxo-4,5:9,10-disecoandrosta-1(10),2-dien-4-oate <=> 3-[(3aS,4S,7aS)-7a-Methyl-1,5-dioxo-octahydro-1H-inden-4-yl]propanoate. 3-Hydroxy-5,9,17-trioxo-4,5:9,10-disecoandrosta-1(10),2-dien-4-oate + H2O <=> 3-[(3aS,4S,7aS)-7a-Methyl-1,5-dioxo-octahydro-1H-inden-4-yl]propanoate + (2Z,4Z)-2-Hydroxyhexa-2,4-dienoate (R09883, EC 3.7.1.17). Catalysed by 4,5:9,10-diseco-3-hydroxy-5,9,17-trioxoandrosta-1(10),2-diene-4-oate hydrolase: F5544_02635.
  3-[(3aS,4S,7aS)-7a-Methyl-1,5-dioxo-octahydro-1H-inden-4-yl]propanoate <=> 3-[(3aS,4S,7aS)-7a-Methyl-1,5-dioxo-octahydro-1H-inden-4-yl]propanoyl-CoA. ATP + 3-[(3aS,4S,7aS)-7a-Methyl-1,5-dioxo-octahydro-1H-inden-4-yl]propanoate + CoA <=> AMP + Diphosphate + 3-[(3aS,4S,7aS)-7a-Methyl-1,5-dioxo-octahydro-1H-inden-4-yl]propanoyl-CoA (R10769, EC 6.2.1.41). Catalysed by HIP---CoA ligase: F5544_02710.
  Thymine <=> Thymidine. Thymidine + Orthophosphate <=> Thymine + 2-Deoxy-D-ribose 1-phosphate (R01570, EC 2.4.2.4). Catalysed by thymidine phosphorylase: F5544_06465.
  dTTP <=> dTMP. dTTP + H2O <=> dTMP + Diphosphate (R11323, EC 3.6.1.9). Catalysed by nucleoside triphosphate diphosphatase: F5544_39435.
  Thymidine <=> dTMP. dTMP + H2O <=> Thymidine + Orthophosphate (R01569, EC 3.1.3.5). Catalysed by 5'-nucleotidase: F5544_20335; 5'-nucleotidase: F5544_42535.
  7,8-Diaminononanoate <=> 8-Amino-7-(carboxyamino)nonanoate. 7,8-Diaminononanoate + CO2 <=> 8-Amino-7-(carboxyamino)nonanoate (R12933, EC 6.3.3.3). Catalysed by dethiobiotin synthetase: bioD.
  3-Hydroxypimeloyl-CoA <=> 3-Oxopimeloyl-CoA. 3-Hydroxypimeloyl-CoA + NAD+ <=> 3-Oxopimeloyl-CoA + NADH + H+ (R05305, EC 1.1.1.35). Catalysed by 3-hydroxyacyl-CoA dehydrogenase / enoyl-CoA hydratase / 3-hydroxybutyryl-CoA epimerase: F5544_01515.
  3-Oxopimeloyl-CoA <=> Glutaryl-CoA. 3-Oxopimeloyl-CoA + CoA <=> Glutaryl-CoA + Acetyl-CoA (R05586, EC 2.3.1.16). Catalysed by acetyl-CoA acyltransferase: F5544_06175, F5544_21860, F5544_36985, F5544_44535.
  Biotin <=> Biotinyl-5'-AMP. ATP + Biotin <=> Diphosphate + Biotinyl-5'-AMP (R01074, EC 6.3.4.15). Catalysed by BirA family transcriptional regulator, biotin operon repressor / biotin---[acetyl-CoA-carboxylase] ligase: F5544_06805.
  Biotinyl-5'-AMP <=> Holo-[carboxylase]. Biotinyl-5'-AMP + Apo-[carboxylase] <=> AMP + Holo-[carboxylase] (R05145, EC 6.3.4.15). Catalysed by BirA family transcriptional regulator, biotin operon repressor / biotin---[acetyl-CoA-carboxylase] ligase: F5544_06805.
  (S)-Allantoin <=> (R)(-)-Allantoin (R03925, EC 5.1.99.3). Catalysed by allantoin racemase: F5544_16830.
  Urea <=> HCO3-. Urea + 2 H2O <=> HCO3- + 2 Ammonia (R13420, EC 3.5.1.5). Catalysed by urease subunit alpha: F5544_20825; urease subunit beta: F5544_20820; urease subunit gamma: F5544_20815.
  HCO3- <=> CO2. HCO3- + H+ <=> CO2 + H2O (R10092, EC 4.2.1.1). Catalysed by carbonic anhydrase: F5544_02435, F5544_28550, F5544_28555.
  ADP-glucose <=> alpha-Maltose 1-phosphate. ADP-glucose + D-Glucose 1-phosphate <=> ADP + alpha-Maltose 1-phosphate (R11530, EC 2.4.1.342). Catalysed by alpha-maltose-1-phosphate synthase: glgA (F5544_37670).
  alpha-Maltose 1-phosphate <=> Amylose. alpha-Maltose 1-phosphate + Amylose(n) <=> Orthophosphate + Amylose(n+2) (R09994, EC 2.4.99.16). Catalysed by starch synthase (maltosyl-transferring): F5544_07645.
  Starch <=> alpha-D-Glucose. Starch + H2O <=> D-Glucose + Starch (R01790, EC 3.2.1.3). Catalysed by glucoamylase: F5544_22810.
  Maltose <=> D-Glucose. Maltose + H2O <=> 2 D-Glucose (R00028, EC 3.2.1.20). Catalysed by alpha-glucosidase: F5544_11210, F5544_19065, F5544_31455, F5544_36685.
  S-Adenosyl-L-homocysteine <=> S-Inosyl-L-homocysteine. S-Adenosyl-L-homocysteine + H2O <=> S-Inosyl-L-homocysteine + Ammonia (R00193, EC 3.5.4.28). Catalysed by 5-methylthioadenosine/S-adenosylhomocysteine deaminase: F5544_30725, F5544_43065.
  Tetrahydrobiopterin <=> 4a-Hydroxytetrahydrobiopterin. L-Phenylalanine + Tetrahydrobiopterin + Oxygen <=> L-Tyrosine + 4a-Hydroxytetrahydrobiopterin (R07211, EC 1.14.16.1). Catalysed by phenylalanine-4-hydroxylase: F5544_06320.
  4a-Hydroxytetrahydrobiopterin <=> Dihydrobiopterin. 4a-Hydroxytetrahydrobiopterin <=> Dihydrobiopterin + H2O (R04734, EC 4.2.1.96). Catalysed by 4a-hydroxytetrahydrobiopterin dehydratase: F5544_37970.
  Tetrahydrobiopterin <=> 7,8-Dihydrobiopterin. Tetrahydrobiopterin + NADP+ <=> 7,8-Dihydrobiopterin + NADPH + H+ (R11765, EC 1.5.1.3). Catalysed by dihydrofolate reductase: F5544_08665, F5544_40335.
  Naringenin <=> Naringenin 7-O-beta-D-glucoside. Naringenin 7-O-beta-D-glucoside + H2O <=> Naringenin + beta-D-Glucose (R13081, EC 3.2.1.21). Catalysed by beta-glucosidase: F5544_11135; beta-glucosidase: F5544_17530, F5544_21245, F5544_24645, F5544_31020, F5544_42395.
  Tyramine <=> 4-Hydroxyphenylacetaldehyde. Tyramine + H2O + Oxygen <=> 4-Hydroxyphenylacetaldehyde + Ammonia + Hydrogen peroxide (R02382, EC 1.4.3.4). Catalysed by monoamine oxidase: F5544_23455, F5544_24895, F5544_35520, F5544_37160.
  L-2,4-Diaminobutanoate <=> 1,3-Diaminopropane. L-2,4-Diaminobutanoate <=> 1,3-Diaminopropane + CO2 (R07650, EC 4.1.1.86). Catalysed by L-2,4-diaminobutyrate decarboxylase: F5544_31165.
  Ectoine <=> 5-Hydroxyectoine. Ectoine + 2-Oxoglutarate + Oxygen <=> 5-Hydroxyectoine + Succinate + CO2 (R08050, EC 1.14.11.55). Catalysed by ectoine hydroxylase: thpD (F5544_23680).
  (S)-4-Hydroxymandelonitrile <=> Dhurrin. Dhurrin + H2O <=> (S)-4-Hydroxymandelonitrile + beta-D-Glucose (R10035, EC 3.2.1.21). Catalysed by beta-glucosidase: F5544_11135; beta-glucosidase: F5544_17530, F5544_21245, F5544_24645, F5544_31020, F5544_42395.
  Sphinganine <=> Dihydroceramide. Dihydroceramide + H2O <=> Fatty acid + Sphinganine (R06518, EC 3.5.1.23). Catalysed by neutral ceramidase: F5544_03565, F5544_03570.
  Phytosphingosine <=> Phytoceramide. Phytoceramide + H2O <=> Fatty acid + Phytosphingosine (R06528, EC 3.5.1.23). Catalysed by neutral ceramidase: F5544_03565, F5544_03570.
  Reduced FMN <=> FMN. Reduced FMN + NADP+ <=> FMN + NADPH + H+ (R05706, EC 1.5.1.38). Catalysed by FMN reductase: F5544_08225, F5544_43650.
  Reduced FMN <=> Dimethylbenzimidazole. Reduced FMN + Oxygen <=> Dimethylbenzimidazole + D-Erythrose 4-phosphate + H2O (R09083, EC 1.13.11.79). Catalysed by 5,6-dimethylbenzimidazole synthase: bluB (F5544_36950).
  S-(Hydroxymethyl)glutathione <=> S-Formylglutathione. S-(Hydroxymethyl)glutathione + NAD+ <=> S-Formylglutathione + NADH + H+ (R06983, EC 1.1.1.284). Catalysed by S-(hydroxymethyl)glutathione dehydrogenase / alcohol dehydrogenase: F5544_13920.
  D-Galacturonate <=> D-Galactaro-1,5-lactone. D-Galacturonate + NAD+ <=> D-Galactaro-1,5-lactone + NADH + H+ (R10841, EC 1.1.1.203). Catalysed by uronate dehydrogenase: F5544_18950.
  Dopamine <=> 3,4-Dihydroxyphenylacetaldehyde. Dopamine + H2O + Oxygen <=> 3,4-Dihydroxyphenylacetaldehyde + Ammonia + Hydrogen peroxide (R04300, EC 1.4.3.4). Catalysed by monoamine oxidase: F5544_23455, F5544_24895, F5544_35520, F5544_37160.
  3-Methoxytyramine <=> 3-Methoxy-4-hydroxyphenylacetaldehyde. 3-Methoxytyramine + H2O + Oxygen <=> 3-Methoxy-4-hydroxyphenylacetaldehyde + Hydrogen peroxide + Ammonia (R04890, EC 1.4.3.4). Catalysed by monoamine oxidase: F5544_23455, F5544_24895, F5544_35520, F5544_37160.
  5-Oxoproline <=> L-Glutamate. ATP + 5-Oxoproline + 2 H2O <=> ADP + Orthophosphate + L-Glutamate (R00251, EC 3.5.2.9). Catalysed by 5-oxoprolinase (ATP-hydrolysing) subunit A: pxpA (F5544_45280).
  Propanoate <=> Propanoyl-CoA. ATP + Propanoate + CoA <=> AMP + Diphosphate + Propanoyl-CoA (R00925, EC 6.2.1.1, 6.2.1.17). Catalysed by acetyl-CoA synthetase: acs, F5544_33820; propionyl-CoA synthetase: F5544_03680.
  Propanoate <=> Propanoyl phosphate. ATP + Propanoate <=> ADP + Propanoyl phosphate (R01353, EC 2.7.2.1). Catalysed by acetate kinase: F5544_42515.
  D-Tagatose 6-phosphate <=> D-Tagatose 1,6-bisphosphate. D-Tagatose 6-phosphate + ATP <=> D-Tagatose 1,6-bisphosphate + ADP (R03236, EC 2.7.1.11). Catalysed by 6-phosphofructokinase 2: F5544_23340; ATP-dependent phosphofructokinase / diphosphate-dependent phosphofructokinase: F5544_34575.
  D-Tagatose 6-phosphate <=> D-Tagatose 1,6-bisphosphate. CTP + D-Tagatose 6-phosphate <=> CDP + D-Tagatose 1,6-bisphosphate (R03237, EC 2.7.1.11). Catalysed by 6-phosphofructokinase 2: F5544_23340.
  D-Tagatose 6-phosphate <=> D-Tagatose 1,6-bisphosphate. UTP + D-Tagatose 6-phosphate <=> UDP + D-Tagatose 1,6-bisphosphate (R03238, EC 2.7.1.11). Catalysed by 6-phosphofructokinase 2: F5544_23340.
  D-Tagatose 6-phosphate <=> D-Tagatose 1,6-bisphosphate. ITP + D-Tagatose 6-phosphate <=> IDP + D-Tagatose 1,6-bisphosphate (R03239, EC 2.7.1.11). Catalysed by 6-phosphofructokinase 2: F5544_23340.
  myo-Inositol 4-phosphate <=> myo-Inositol. myo-Inositol 4-phosphate + H2O <=> myo-Inositol + Orthophosphate (R01186, EC 3.1.3.25). Catalysed by myo-inositol-1(or 4)-monophosphatase: F5544_15885, F5544_29440.
  Glycerone <=> Glycerone phosphate. Phosphoenolpyruvate + Glycerone <=> Pyruvate + Glycerone phosphate (R01012, EC 2.7.1.121). Catalysed by phosphoenolpyruvate---glycerone phosphotransferase subunit DhaK: dhaK (F5544_37520); phosphoenolpyruvate---glycerone phosphotransferase subunit DhaL: dhaL (F5544_37525).
  Agmatine <=> N-Carbamoylputrescine. Agmatine + H2O <=> N-Carbamoylputrescine + Ammonia (R01416, EC 3.5.3.12). Catalysed by agmatine deiminase: aguA (F5544_08635), F5544_12150, F5544_17715.
  N-Carbamoylputrescine <=> Putrescine. N-Carbamoylputrescine + H2O <=> Putrescine + CO2 + Ammonia (R01152, EC 3.5.1.53). Catalysed by N-carbamoylputrescine amidase: F5544_17710.
  4-Aminobutyraldehyde <=> 4-Aminobutanoate. 4-Aminobutyraldehyde + NADP+ + H2O <=> 4-Aminobutanoate + NADPH + H+ (R01986, EC 1.2.1.3). Catalysed by aldehyde dehydrogenase (NAD+): F5544_44145.
  4-Aminobutyraldehyde <=> 4-Aminobutanoate. 4-Aminobutyraldehyde + NAD+ + H2O <=> 4-Aminobutanoate + NADH + H+ (R02549, EC 1.2.1.3). Catalysed by aldehyde dehydrogenase (NAD+): F5544_44145.
  Putrescine <=> 4-Aminobutyraldehyde. Putrescine + Pyruvate <=> 4-Aminobutyraldehyde + L-Alanine (R08714, EC 2.6.1.113). Catalysed by putrescine---pyruvate transaminase: F5544_29900.
  L-Noradrenaline <=> 3,4-Dihydroxymandelaldehyde. L-Noradrenaline + H2O + Oxygen <=> 3,4-Dihydroxymandelaldehyde + Ammonia + Hydrogen peroxide (R02532, EC 1.4.3.4). Catalysed by monoamine oxidase: F5544_23455, F5544_24895, F5544_35520, F5544_37160.
  3,4-Dihydroxymandelaldehyde <=> L-Adrenaline. L-Adrenaline + H2O + Oxygen <=> 3,4-Dihydroxymandelaldehyde + Methylamine + Hydrogen peroxide (R02919, EC 1.4.3.4). Catalysed by monoamine oxidase: F5544_23455, F5544_24895, F5544_35520, F5544_37160.
  L-Metanephrine <=> 3-Methoxy-4-hydroxyphenylglycolaldehyde. L-Metanephrine + H2O + Oxygen <=> 3-Methoxy-4-hydroxyphenylglycolaldehyde + Hydrogen peroxide + Methylamine (R04894, EC 1.4.3.4). Catalysed by monoamine oxidase: F5544_23455, F5544_24895, F5544_35520, F5544_37160.
  3,4-Dihydroxymandelaldehyde <=> 3,4-Dihydroxyphenylethyleneglycol. 3,4-Dihydroxyphenylethyleneglycol + NAD+ <=> 3,4-Dihydroxymandelaldehyde + NADH + H+ (R04880, EC 1.1.1.1). Catalysed by alcohol dehydrogenase: F5544_23755; S-(hydroxymethyl)glutathione dehydrogenase / alcohol dehydrogenase: F5544_13920; alcohol dehydrogenase, propanol-preferring: F5544_20310, F5544_36310.
  L-Normetanephrine <=> 3-Methoxy-4-hydroxyphenylglycolaldehyde. L-Normetanephrine + H2O + Oxygen <=> 3-Methoxy-4-hydroxyphenylglycolaldehyde + Ammonia + Hydrogen peroxide (R04893, EC 1.4.3.4). Catalysed by monoamine oxidase: F5544_23455, F5544_24895, F5544_35520, F5544_37160.
  Creatinine <=> N-Methylhydantoin. Creatinine + H2O <=> N-Methylhydantoin + Ammonia (R02922, EC 3.5.4.21). Catalysed by cytosine/creatinine deaminase: F5544_32520.
  L-Glutamate 5-semialdehyde <=> L-Glutamate. L-Glutamate 5-semialdehyde + NAD+ + H2O <=> L-Glutamate + NADH + H+ (R00245, EC 1.2.1.88). Catalysed by 1-pyrroline-5-carboxylate dehydrogenase: pruA.
  3'-Phosphoadenylyl sulfate <=> Adenylyl sulfate. 3'-Phosphoadenylyl sulfate + H2O <=> Adenylyl sulfate + Orthophosphate (R00508, EC 3.1.3.7). Catalysed by bifunctional oligoribonuclease and PAP phosphatase NrnA: F5544_32355.
  Parapyruvate <=> Pyruvate. Parapyruvate <=> 2 Pyruvate (R00008, EC 4.1.3.17). Catalysed by 4-hydroxy-4-methyl-2-oxoglutarate aldolase: F5544_36420.
  UDP-L-arabinose <=> UDP-L-arabinofuranose (R09009, EC 5.4.99.9). Catalysed by UDP-galactopyranose mutase: glf.
  sn-Glycerol 3-phosphate <=> Glycerol. sn-Glycerol 3-phosphate + H2O <=> Glycerol + Orthophosphate (R00841, EC 3.1.3.21). Catalysed by glycerol-1-phosphatase: F5544_17055.
  sn-Glycerol 3-phosphate <=> Glycerone phosphate. sn-Glycerol 3-phosphate + NAD+ <=> Glycerone phosphate + NADH + H+ (R00842, EC 1.1.1.94). Catalysed by glycerol-3-phosphate dehydrogenase (NAD(P)+): F5544_34230.
  sn-Glycerol 3-phosphate <=> Glycerone phosphate. sn-Glycerol 3-phosphate + NADP+ <=> Glycerone phosphate + NADPH + H+ (R00844, EC 1.1.1.94). Catalysed by glycerol-3-phosphate dehydrogenase (NAD(P)+): F5544_34230.
  sn-Glycerol 3-phosphate <=> Glycerol. ATP + Glycerol <=> ADP + sn-Glycerol 3-phosphate (R00847, EC 2.7.1.30). Catalysed by glycerol kinase: glpK (F5544_06565), glpK (F5544_08430), glpK (F5544_08445).
  sn-Glycerol 3-phosphate <=> Glycerone phosphate. sn-Glycerol 3-phosphate + FAD <=> Glycerone phosphate + FADH2 (R00848, EC 1.1.5.3). Catalysed by glycerol-3-phosphate dehydrogenase: F5544_06570, F5544_08425, F5544_11550.
  Acylglycerone phosphate <=> O-Alkylglycerone phosphate. Acylglycerone phosphate + Long-chain alcohol <=> O-Alkylglycerone phosphate + Long-chain acid anion (R04311, EC 2.5.1.26). Catalysed by alkyldihydroxyacetonephosphate synthase: F5544_11560.
  1,2-Diacyl-sn-glycerol <=> Phosphatidate. ATP + 1,2-Diacyl-sn-glycerol <=> ADP + Phosphatidate (R02240, EC 2.7.1.107). Catalysed by diacylglycerol kinase (ATP): F5544_11565, F5544_14105.
  N-Acetyl-D-glucosamine 6-phosphate <=> D-Glucosamine 6-phosphate. N-Acetyl-D-glucosamine 6-phosphate + H2O <=> D-Glucosamine 6-phosphate + Acetate (R02059, EC 3.5.1.25). Catalysed by N-acetylglucosamine-6-phosphate deacetylase: nagA (F5544_23510), F5544_41805.
  N-Acetyl-D-glucosamine 6-phosphate <=> N-Acetylmuramic acid 6-phosphate. (R)-Lactate + N-Acetyl-D-glucosamine 6-phosphate <=> N-Acetylmuramic acid 6-phosphate + H2O (R08555, EC 4.2.1.126). Catalysed by N-acetylmuramic acid 6-phosphate etherase: murQ (F5544_35755).
  cis-4-Hydroxy-D-proline <=> 1-Pyrroline-4-hydroxy-2-carboxylate. cis-4-Hydroxy-D-proline + Oxygen <=> 1-Pyrroline-4-hydroxy-2-carboxylate + Hydrogen peroxide (R04221, EC 1.4.3.3). Catalysed by D-amino-acid oxidase: F5544_16655, F5544_20745.
  3-(Methylthio)propanoate <=> 1,2-Dihydroxy-5-(methylthio)pent-1-en-3-one. 1,2-Dihydroxy-5-(methylthio)pent-1-en-3-one + Oxygen <=> 3-(Methylthio)propanoate + Formate + CO (R07363, EC 1.13.11.53). Catalysed by 1,2-dihydroxy-3-keto-5-methylthiopentene dioxygenase: F5544_36625.
  Globotriaosylceramide <=> Globoside. H2O + Globoside <=> N-Acetyl-D-galactosamine + Globotriaosylceramide (R05963, EC 3.2.1.52). Catalysed by hexosaminidase: F5544_25530, F5544_35570, F5544_40155.
  GM3 <=> GM2. GM2 + H2O <=> GM3 + N-Acetyl-D-galactosamine (R06004, EC 3.2.1.52). Catalysed by hexosaminidase: F5544_25530, F5544_35570, F5544_40155.
  5-Dehydro-4-deoxy-D-glucuronate <=> (4S)-4,6-Dihydroxy-2,5-dioxohexanoate (R04383, EC 5.3.1.17). Catalysed by 4-deoxy-L-threo-5-hexosulose-uronate ketol-isomerase: kduI (F5544_39785).
  Ethanolamine <=> Acetaldehyde. Ethanolamine <=> Acetaldehyde + Ammonia (R00749, EC 4.3.1.7). Catalysed by ethanolamine ammonia-lyase large subunit: eutB (F5544_29485); ethanolamine ammonia-lyase small subunit: eutC (F5544_29480).
  CDP-diacylglycerol <=> Phosphatidylglycerophosphate. CDP-diacylglycerol + sn-Glycerol 3-phosphate <=> CMP + Phosphatidylglycerophosphate (R01801, EC 2.7.8.5). Catalysed by CDP-diacylglycerol---glycerol-3-phosphate 3-phosphatidyltransferase: F5544_28530, pgsA (F5544_31575).
  CDP-diacylglycerol + Phosphatidylglycerol <=> Cardiolipin. Phosphatidylglycerol + CDP-diacylglycerol <=> Cardiolipin + CMP (R02030, EC 2.7.8.41). Catalysed by cardiolipin synthase (CMP-forming): F5544_20520.
  D-Glucose 6-phosphate <=> D-Glucose. ATP + D-Glucose <=> ADP + D-Glucose 6-phosphate (R00299, EC 2.7.1.2). Catalysed by glucokinase: F5544_14995, F5544_41455, F5544_41800.
  D-Glucose 6-phosphate <=> D-Fructose 6-phosphate (R00771, EC 5.3.1.9). Catalysed by glucose-6-phosphate isomerase: F5544_40240.
  D-Glucose 6-phosphate <=> 1D-myo-Inositol 3-phosphate (R07324, EC 5.5.1.4). Catalysed by myo-inositol-1-phosphate synthase: F5544_44595.
  D-Ornithine <=> 5-Amino-2-oxopentanoic acid. D-Ornithine + H2O + Oxygen <=> 5-Amino-2-oxopentanoic acid + Ammonia + Hydrogen peroxide (R02457, EC 1.4.3.3). Catalysed by D-amino-acid oxidase: F5544_16655, F5544_20745.
  Lactosylceramide sulfate <=> Gangliotriaosylceramide-II3 sulfate. Gangliotriaosylceramide-II3 sulfate + H2O <=> Lactosylceramide sulfate + N-Acetyl-D-galactosamine (R12963, EC 3.2.1.52). Catalysed by hexosaminidase: F5544_25530, F5544_35570, F5544_40155.
  Glutathione <=> Cys-Gly. Glutathione + H2O <=> Cys-Gly + L-Glutamate (R00494, EC 3.4.19.13). Catalysed by gamma-glutamyltranspeptidase / glutathione hydrolase: ggt (F5544_27750), F5544_33315.
  Cys-Gly <=> Glycine + L-Cysteine. Cys-Gly + H2O <=> L-Cysteine + Glycine (R00899, EC 3.4.11.1, 3.4.11.2). Catalysed by leucyl aminopeptidase: F5544_14870; aminopeptidase N: pepN (F5544_11230), pepN (F5544_21490).
  Glutathione <=> (5-L-Glutamyl)-L-amino acid. Glutathione + L-Amino acid <=> Cys-Gly + (5-L-Glutamyl)-L-amino acid (R01262, EC 2.3.2.2). Catalysed by gamma-glutamyltranspeptidase / glutathione hydrolase: ggt, F5544_33315.
  R-S-Glutathione <=> R-S-Cysteinylglycine. R-S-Glutathione + H2O <=> R-S-Cysteinylglycine + L-Glutamate (R03916, EC 2.3.2.2). Catalysed by gamma-glutamyltranspeptidase / glutathione hydrolase: ggt, F5544_33315.
  R-S-Cysteinylglycine <=> S-Substituted L-cysteine. R-S-Cysteinylglycine + H2O <=> S-Substituted L-cysteine + Glycine (R04951, EC 3.4.11.1, 3.4.11.2). Catalysed by leucyl aminopeptidase: F5544_14870; aminopeptidase N: pepN.
  Glutathione disulfide <=> Glutathione. Hydrogen peroxide + 2 Glutathione <=> Glutathione disulfide + 2 H2O (R00274, EC 1.11.1.9). Catalysed by glutathione peroxidase: F5544_37910.
  L-Fucose <=> L-Fuculose (R03163, EC 5.3.1.25, 5.3.1.3). Catalysed by L-fucose/D-arabinose isomerase: F5544_20205.
  L-Fucose <=> L-Fucono-1,5-lactone. L-Fucose + NAD+ <=> L-Fucono-1,5-lactone + NADH + H+ (R08926, EC 1.1.1.122). Catalysed by D-threo-aldose 1-dehydrogenase: F5544_16685.
  L-Fucono-1,5-lactone <=> L-Fuconate. L-Fucono-1,5-lactone + H2O <=> L-Fuconate (R10689, EC 3.1.1.120). Catalysed by L-fucono-1,5-lactonase: F5544_16675.
  Nitroalkane <=> Nitrite. Ethylnitronate + Oxygen + Reduced FMN <=> Acetaldehyde + Nitrite + FMN + H2O (R00025, EC 1.13.12.16). Catalysed by nitronate monooxygenase: F5544_04710, F5544_37375.
  Peptide <=> L-Proline. Peptide + H2O <=> L-Proline + Peptide (R00135, EC 3.4.11.5). Catalysed by proline iminopeptidase: pip (F5544_14690).
  (R)-Malate <=> Pyruvate. (R)-Malate + NAD+ <=> Pyruvate + CO2 + NADH + H+ (R00215, EC 1.1.1.83). Catalysed by tartrate dehydrogenase/decarboxylase / D-malate dehydrogenase: F5544_25175.
  4-Carboxy-4-hydroxy-2-oxoadipate <=> Oxaloacetate. 4-Carboxy-4-hydroxy-2-oxoadipate <=> Oxaloacetate + Pyruvate (R00350, EC 4.1.3.17). Catalysed by 4-hydroxy-4-methyl-2-oxoglutarate aldolase: F5544_36420.
  4-Hydroxy-2-oxoglutarate <=> Glyoxylate. 4-Hydroxy-2-oxoglutarate <=> Pyruvate + Glyoxylate (R00470, EC 4.1.3.42). Catalysed by 2-dehydro-3-deoxyphosphogluconate aldolase / (4S)-4-hydroxy-2-oxoglutarate aldolase: eda.
  L-Asparagine <=> L-Aspartate. L-Asparagine + H2O <=> L-Aspartate + Ammonia (R00485, EC 3.5.1.1). Catalysed by L-asparaginase: F5544_10485, F5544_38200.
  Formamide <=> Ammonia. Formamide + H2O <=> Formate + Ammonia (R00524, EC 3.5.1.49). Catalysed by formamidase: F5544_37275.
  Nitrile <=> Ammonia. Nitrile + 2 H2O <=> Carboxylate + Ammonia (R00540, EC 3.5.5.1). Catalysed by nitrilase: F5544_24820.
  L-Asparagine <=> L-Aspartate. ATP + L-Aspartate + L-Glutamine + H2O <=> AMP + Diphosphate + L-Asparagine + L-Glutamate (R00578, EC 6.3.5.4). Catalysed by asparagine synthase (glutamine-hydrolysing): asnB (F5544_00690), asnB (F5544_08745), asnB (F5544_10645), F5544_12850, asnB (F5544_14940), asnB (F5544_18640), F5544_31515.
  ITP <=> IMP. ITP + H2O <=> IMP + Diphosphate (R00720, EC 3.6.1.66). Catalysed by XTP/dITP diphosphohydrolase: rdgB; nucleoside triphosphate diphosphatase: F5544_39435.
  ITP <=> IDP. ATP + IDP <=> ADP + ITP (R00722, EC 2.7.4.6). Catalysed by nucleoside-diphosphate kinase: F5544_11600.
  Ethanol <=> Acetaldehyde. Ethanol + NADP+ <=> Acetaldehyde + NADPH + H+ (R00746, EC 1.1.1.2). Catalysed by alcohol dehydrogenase (NADP+): F5544_41635.
  Ethanol <=> Acetaldehyde. Ethanol + NAD+ <=> Acetaldehyde + NADH + H+ (R00754, EC 1.1.1.1). Catalysed by alcohol dehydrogenase: F5544_23755; S-(hydroxymethyl)glutathione dehydrogenase / alcohol dehydrogenase: F5544_13920; alcohol dehydrogenase, propanol-preferring: F5544_20310, F5544_36310.
  Mannitol <=> D-Fructose. Mannitol + NAD+ <=> D-Fructose + NADH + H+ (R00868, EC 1.1.1.67). Catalysed by mannitol 2-dehydrogenase: F5544_19560.
  Dolichyl phosphate D-mannose <=> GDP-mannose + Dolichyl phosphate. GDP-mannose + Dolichyl phosphate <=> GDP + Dolichyl phosphate D-mannose (R01009, EC 2.4.1.83). Catalysed by dolichol-phosphate mannosyltransferase: F5544_03405, F5544_22555.
  D-Ribose <=> D-Ribose 5-phosphate. ATP + D-Ribose <=> ADP + D-Ribose 5-phosphate (R01051, EC 2.7.1.15). Catalysed by ribokinase: F5544_11790, F5544_22455, F5544_22460.
  Histamine <=> L-Histidine. L-Histidine <=> Histamine + CO2 (R01167, EC 4.1.1.22). Catalysed by histidine decarboxylase: F5544_38485.
  Butanal <=> Butanoyl-CoA. Butanal + CoA + NAD+ <=> Butanoyl-CoA + NADH + H+ (R01172, EC 1.2.1.10). Catalysed by acetaldehyde dehydrogenase: F5544_02615.
  O-Acetyl-L-homoserine <=> L-Homocysteine. O-Acetyl-L-homoserine + Hydrogen sulfide <=> L-Homocysteine + Acetate (R01287, EC 2.5.1.49). Catalysed by O-acetylhomoserine (thiol)-lyase: F5544_06110.
  5-Methylcytosine <=> Thymine. 5-Methylcytosine + H2O <=> Thymine + Ammonia (R01411, EC 3.5.4.1). Catalysed by cytosine/creatinine deaminase: F5544_32520.
  D-Xylose <=> D-Xylulose (R01432, EC 5.3.1.5). Catalysed by xylose isomerase: F5544_21350.
  Cob(I)alamin <=> Cobamide coenzyme. ATP + Cob(I)alamin <=> Triphosphate + Cobamide coenzyme (R01492, EC 2.5.1.17). Catalysed by cob(I)alamin adenosyltransferase: F5544_07570; cob(I)alamin adenosyltransferase: cobO.
